A KEGG organism pathway
Organism: Marinomonas arctica (Prokaryotes > Bacteria > other Gammaproteobacteria > Marinomonas) (part 2 of 8)
Derived from the reference map by orthology, which does not show that the pathway is active here.

Reaction sequence 9:
9. L-Homocysteine <=> L-Methionine. 5-Methyltetrahydrofolate + L-Homocysteine <=> Tetrahydrofolate + L-Methionine (R00946, EC 2.1.1.13). Catalysed by 5-methyltetrahydrofolate--homocysteine methyltransferase: metH (IBG28_10380). Alternatively: 5-Methyltetrahydropteroyltri-L-glutamate + L-Homocysteine <=> Tetrahydropteroyltri-L-glutamate + L-Methionine (R04405, EC 2.1.1.14). Catalysed by 5-methyltetrahydropteroyltriglutamate--homocysteine methyltransferase: IBG28_01745.

Reaction sequence 10:
1. Cob(II)yrinate a,c diamide <=> Adenosyl cobyrinate a,c diamide. 2 ATP + 2 Cob(II)yrinate a,c diamide + [Reduced NADPH---hemoprotein reductase] <=> 2 Triphosphate + 2 Adenosyl cobyrinate a,c diamide + [Oxidized NADPH---hemoprotein reductase] (R12184, EC 2.5.1.17). Catalysed by cob(I)alamin adenosyltransferase: cobO (IBG28_05860), cobO (IBG28_10375).
2. Adenosyl cobyrinate a,c diamide <=> Adenosyl cobyrinate hexaamide. Adenosyl cobyrinate a,c diamide + 4 L-Glutamine + 4 ATP + 4 H2O <=> Adenosyl cobyrinate hexaamide + 4 L-Glutamate + 4 Orthophosphate + 4 ADP (R05225, EC 6.3.5.10). Catalysed by adenosylcobyric acid synthase: IBG28_17970.
3. Adenosyl cobyrinate hexaamide <=> Adenosyl cobinamide. ATP + Adenosyl cobyrinate hexaamide + (R)-1-Aminopropan-2-ol <=> ADP + Orthophosphate + Adenosyl cobinamide (R07302, EC 6.3.1.10). Catalysed by cobalamin biosynthesis protein CobC: IBG28_17960; adenosylcobinamide-phosphate synthase: IBG28_17965.
4. Adenosyl cobinamide <=> Adenosyl cobinamide phosphate. Adenosyl cobinamide + ATP <=> Adenosyl cobinamide phosphate + ADP (R05221, EC 2.7.1.156). Catalysed by adenosylcobinamide kinase / adenosylcobinamide-phosphate guanylyltransferase: cobU (IBG28_17955). Alternatively: Adenosyl cobinamide + GTP <=> Adenosyl cobinamide phosphate + GDP (R06558, EC 2.7.1.156). Catalysed by adenosylcobinamide kinase / adenosylcobinamide-phosphate guanylyltransferase: cobU.
* Alternative to steps 3-4: Adenosyl cobyrinate hexaamide <=> Adenosyl cobinamide phosphate. Adenosyl cobyrinate hexaamide + D-1-Aminopropan-2-ol O-phosphate + ATP <=> Adenosyl cobinamide phosphate + ADP + Orthophosphate (R06529, EC 6.3.1.10). Catalysed by cobalamin biosynthesis protein CobC: IBG28_17960; adenosylcobinamide-phosphate synthase: IBG28_17965.
5. Adenosyl cobinamide phosphate <=> Adenosine-GDP-cobinamide. Adenosyl cobinamide phosphate + GTP <=> Adenosine-GDP-cobinamide + Diphosphate (R05222, EC 2.7.7.62). Catalysed by adenosylcobinamide kinase / adenosylcobinamide-phosphate guanylyltransferase: cobU.
6. New starting compound: Dimethylbenzimidazole <=> N1-(5-Phospho-alpha-D-ribosyl)-5,6-dimethylbenzimidazole. Nicotinate D-ribonucleotide + Dimethylbenzimidazole <=> Nicotinate + N1-(5-Phospho-alpha-D-ribosyl)-5,6-dimethylbenzimidazole + H+ (R04148, EC 2.4.2.21). Catalysed by nicotinate-nucleotide--dimethylbenzimidazole phosphoribosyltransferase: cobT (IBG28_05840).
7. N1-(5-Phospho-alpha-D-ribosyl)-5,6-dimethylbenzimidazole <=> alpha-Ribazole. N1-(5-Phospho-alpha-D-ribosyl)-5,6-dimethylbenzimidazole + H2O <=> alpha-Ribazole + Orthophosphate (R04594, EC 3.1.3.73). Catalysed by alpha-ribazole phosphatase: IBG28_05850.
8. Adenosine-GDP-cobinamide + alpha-Ribazole <=> Cobamide coenzyme. Cobamide coenzyme + GMP <=> Adenosine-GDP-cobinamide + alpha-Ribazole (R05223, EC 2.7.8.26). Catalysed by adenosylcobinamide-GDP ribazoletransferase: IBG28_05845.

Reaction sequence 11 (genes listed for only part of it):
1. 5-Phospho-alpha-D-ribose 1-diphosphate <=> 1-(5-Phospho-D-ribosyl)-ATP. 1-(5-Phospho-D-ribosyl)-ATP + Diphosphate <=> ATP + 5-Phospho-alpha-D-ribose 1-diphosphate (R01071, EC 2.4.2.17). Catalysed by ATP phosphoribosyltransferase: IBG28_08740; ATP phosphoribosyltransferase regulatory subunit: IBG28_11985.
2. 1-(5-Phospho-D-ribosyl)-ATP <=> Phosphoribosyl-AMP. 1-(5-Phospho-D-ribosyl)-ATP + H2O <=> Phosphoribosyl-AMP + Diphosphate (R04035, EC 3.6.1.31). Catalysed by phosphoribosyl-ATP pyrophosphohydrolase: IBG28_18550.
3. Phosphoribosyl-AMP <=> 5-(5-Phospho-D-ribosylaminoformimino)-1-(5-phosphoribosyl)-imidazole-4-carboxamide. Phosphoribosyl-AMP + H2O <=> 5-(5-Phospho-D-ribosylaminoformimino)-1-(5-phosphoribosyl)-imidazole-4-carboxamide (R04037, EC 3.5.4.19). Catalysed by phosphoribosyl-AMP cyclohydrolase: hisI (IBG28_11120).
4. 5-(5-Phospho-D-ribosylaminoformimino)-1-(5-phosphoribosyl)-imidazole-4-carboxamide <=> N-(5'-Phospho-D-1'-ribulosylformimino)-5-amino-1-(5''-phospho-D-ribosyl)-4-imidazolecarboxamide (R04640, EC 5.3.1.16). Catalysed by phosphoribosylformimino-5-aminoimidazole carboxamide ribotide isomerase: hisA (IBG28_14035).
5. N-(5'-Phospho-D-1'-ribulosylformimino)-5-amino-1-(5''-phospho-D-ribosyl)-4-imidazolecarboxamide <=> D-erythro-1-(Imidazol-4-yl)glycerol 3-phosphate. N-(5'-Phospho-D-1'-ribulosylformimino)-5-amino-1-(5''-phospho-D-ribosyl)-4-imidazolecarboxamide + L-Glutamine <=> D-erythro-1-(Imidazol-4-yl)glycerol 3-phosphate + 1-(5'-Phosphoribosyl)-5-amino-4-imidazolecarboxamide + L-Glutamate (R04558, EC 4.3.2.10). Catalysed by imidazole glycerol-phosphate synthase subunit HisF: hisF (IBG28_17935); imidazole glycerol-phosphate synthase subunit HisH: hisH (IBG28_17930).
6. D-erythro-1-(Imidazol-4-yl)glycerol 3-phosphate <=> 3-(Imidazol-4-yl)-2-oxopropyl phosphate. D-erythro-1-(Imidazol-4-yl)glycerol 3-phosphate <=> 3-(Imidazol-4-yl)-2-oxopropyl phosphate + H2O (R03457, EC 4.2.1.19). Catalysed by imidazoleglycerol-phosphate dehydratase: hisB (IBG28_17925).
7. 3-(Imidazol-4-yl)-2-oxopropyl phosphate <=> L-Histidinol phosphate. L-Histidinol phosphate + 2-Oxoglutarate <=> 3-(Imidazol-4-yl)-2-oxopropyl phosphate + L-Glutamate (R03243, EC 2.6.1.9). Catalysed by histidinol-phosphate aminotransferase: IBG28_04485.
8. L-Histidinol phosphate <=> L-Histidinol. Reaction R03013. No gene is listed for this step.
9. L-Histidinol <=> L-Histidinal. L-Histidinol + NAD+ <=> L-Histidinal + NADH + H+ (R03012, EC 1.1.1.23). Catalysed by histidinol dehydrogenase: hisD (IBG28_08745).
10. L-Histidinal <=> L-Histidine. L-Histidinal + H2O + NAD+ <=> L-Histidine + NADH + H+ (R01163, EC 1.1.1.23). Catalysed by histidinol dehydrogenase: hisD.

Reaction sequence 12:
1. ADP <=> dADP. dADP + Thioredoxin disulfide + H2O <=> Thioredoxin + ADP (R02017, EC 1.17.4.1). Catalysed by ribonucleoside-diphosphate reductase alpha chain: nrdA (IBG28_07000); ribonucleoside-diphosphate reductase beta chain: nrdB (IBG28_06995).
2. dADP <=> dATP. ATP + dADP <=> ADP + dATP (R01137, EC 2.7.4.6). Catalysed by nucleoside-diphosphate kinase: ndk (IBG28_05575).
3. New starting compound: GDP <=> dGDP. dGDP + Thioredoxin disulfide + H2O <=> GDP + Thioredoxin (R02019, EC 1.17.4.1). Catalysed by ribonucleoside-diphosphate reductase alpha chain: nrdA; ribonucleoside-diphosphate reductase beta chain: nrdB.
4. dGDP <=> dGTP. ATP + dGDP <=> ADP + dGTP (R01857, EC 2.7.4.6). Catalysed by nucleoside-diphosphate kinase: ndk.
5. New starting compound: CDP <=> dCDP. dCDP + Thioredoxin disulfide + H2O <=> Thioredoxin + CDP (R02024, EC 1.17.4.1). Catalysed by ribonucleoside-diphosphate reductase alpha chain: nrdA; ribonucleoside-diphosphate reductase beta chain: nrdB.
6. dCDP <=> dCTP. ATP + dCDP <=> ADP + dCTP (R02326, EC 2.7.4.6). Catalysed by nucleoside-diphosphate kinase: ndk.
7. New starting compound: UDP <=> dUDP. dUDP + Thioredoxin disulfide + H2O <=> Thioredoxin + UDP (R02018, EC 1.17.4.1). Catalysed by ribonucleoside-diphosphate reductase alpha chain: nrdA; ribonucleoside-diphosphate reductase beta chain: nrdB.
8. dUDP <=> dUTP. ATP + dUDP <=> ADP + dUTP (R02331, EC 2.7.4.6). Catalysed by nucleoside-diphosphate kinase: ndk.

Reaction sequence 13:
1. Oxaloacetate <=> Phosphoenolpyruvate. ATP + Oxaloacetate <=> ADP + Phosphoenolpyruvate + CO2 (R00341, EC 4.1.1.49). Catalysed by phosphoenolpyruvate carboxykinase (ATP): IBG28_15310.
2. Phosphoenolpyruvate <=> 2-Phospho-D-glycerate. 2-Phospho-D-glycerate <=> Phosphoenolpyruvate + H2O (R00658, EC 4.2.1.11). Catalysed by enolase 1/2/3: eno (IBG28_05300).
3. 2-Phospho-D-glycerate <=> 3-Phospho-D-glycerate (R01518, EC 5.4.2.12). Catalysed by 2,3-bisphosphoglycerate-independent phosphoglycerate mutase: IBG28_18655.
4. 3-Phospho-D-glycerate <=> 3-Phospho-D-glyceroyl phosphate. ATP + 3-Phospho-D-glycerate <=> ADP + 3-Phospho-D-glyceroyl phosphate (R01512, EC 2.7.2.3). Catalysed by phosphoglycerate kinase: IBG28_20235.
5. 3-Phospho-D-glyceroyl phosphate <=> D-Glyceraldehyde 3-phosphate. D-Glyceraldehyde 3-phosphate + Orthophosphate + NAD+ <=> 3-Phospho-D-glyceroyl phosphate + NADH + H+ (R01061, EC 1.2.1.12). Catalysed by glyceraldehyde 3-phosphate dehydrogenase (phosphorylating): IBG28_02865, gap (IBG28_04200).
6. D-Glyceraldehyde 3-phosphate <=> Glycerone phosphate (R01015, EC 5.3.1.1). Catalysed by triosephosphate isomerase (TIM): IBG28_15970.
7. Glycerone phosphate + D-Glyceraldehyde 3-phosphate <=> D-Fructose 1,6-bisphosphate. D-Fructose 1,6-bisphosphate <=> Glycerone phosphate + D-Glyceraldehyde 3-phosphate (R01068, EC 4.1.2.13). Catalysed by fructose-bisphosphate aldolase, class II: IBG28_20230.
8. D-Fructose 1,6-bisphosphate <=> D-Fructose 6-phosphate. D-Fructose 1,6-bisphosphate + H2O <=> D-Fructose 6-phosphate + Orthophosphate (R00762, EC 3.1.3.11). Catalysed by fructose-1,6-bisphosphatase I: IBG28_19540.

Reaction sequence 14:
1. L-Glutamyl-tRNA(Glu) <=> (S)-4-Amino-5-oxopentanoate. Reaction R04109 (IBG28_16985), as in step 2 of reaction sequence 6.
2. (S)-4-Amino-5-oxopentanoate <=> 5-Aminolevulinate. Reaction R02272 (hemL), as in step 3 of reaction sequence 6.
3. 5-Aminolevulinate <=> Porphobilinogen. Reaction R00036 (hemB), as in step 4 of reaction sequence 6.
4. Porphobilinogen <=> Hydroxymethylbilane. Reaction R00084 (hemC), as in step 5 of reaction sequence 6.
5. Hydroxymethylbilane <=> Uroporphyrinogen III. Reaction R03165 (IBG28_16940), as in step 6 of reaction sequence 6.
6. Uroporphyrinogen III <=> Precorrin 2. 2 S-Adenosyl-L-methionine + Uroporphyrinogen III <=> 2 S-Adenosyl-L-homocysteine + Precorrin 2 (R03194, EC 2.1.1.107). Catalysed by uroporphyrin-III C-methyltransferase / precorrin-2 dehydrogenase / sirohydrochlorin ferrochelatase: cobA (IBG28_14240); uroporphyrin-III C-methyltransferase: IBG28_16945.
7. Precorrin 2 <=> Sirohydrochlorin. Precorrin 2 + NAD+ <=> Sirohydrochlorin + NADH + H+ (R03947, EC 1.3.1.76). Catalysed by uroporphyrin-III C-methyltransferase / precorrin-2 dehydrogenase / sirohydrochlorin ferrochelatase: cobA.
8. Sirohydrochlorin <=> Siroheme. Siroheme + 2 H+ <=> Fe2+ + Sirohydrochlorin (R02864, EC 4.99.1.4). Catalysed by uroporphyrin-III C-methyltransferase / precorrin-2 dehydrogenase / sirohydrochlorin ferrochelatase: cobA.

Reaction sequence 15:
1. Phosphoenolpyruvate + D-Erythrose 4-phosphate <=> 2-Dehydro-3-deoxy-D-arabino-heptonate 7-phosphate. Phosphoenolpyruvate + D-Erythrose 4-phosphate + H2O <=> 2-Dehydro-3-deoxy-D-arabino-heptonate 7-phosphate + Orthophosphate (R01826, EC 2.5.1.54). Catalysed by 3-deoxy-7-phosphoheptulonate synthase: IBG28_09035, IBG28_11845.
2. 2-Dehydro-3-deoxy-D-arabino-heptonate 7-phosphate <=> 3-Dehydroquinate. 2-Dehydro-3-deoxy-D-arabino-heptonate 7-phosphate <=> 3-Dehydroquinate + Orthophosphate (R03083, EC 4.2.3.4). Catalysed by 3-dehydroquinate synthase: aroB (IBG28_19430).
3. 3-Dehydroquinate <=> 3-Dehydroshikimate. 3-Dehydroquinate <=> 3-Dehydroshikimate + H2O (R03084, EC 4.2.1.10). Catalysed by 3-dehydroquinate dehydratase II: aroQ (IBG28_03020).
4. 3-Dehydroshikimate <=> Shikimate. Shikimate + NADP+ <=> 3-Dehydroshikimate + NADPH + H+ (R02413, EC 1.1.1.25). Catalysed by shikimate dehydrogenase: aroE (IBG28_00310).
5. Shikimate <=> Shikimate 3-phosphate. ATP + Shikimate <=> ADP + Shikimate 3-phosphate (R02412, EC 2.7.1.71). Catalysed by shikimate kinase: IBG28_19435.
6. Shikimate 3-phosphate <=> 5-O-(1-Carboxyvinyl)-3-phosphoshikimate. Phosphoenolpyruvate + Shikimate 3-phosphate <=> Orthophosphate + 5-O-(1-Carboxyvinyl)-3-phosphoshikimate (R03460, EC 2.5.1.19). Catalysed by 3-phosphoshikimate 1-carboxyvinyltransferase: aroA (IBG28_08845); cyclohexadieny/prephenate dehydrogenase / 3-phosphoshikimate 1-carboxyvinyltransferase: IBG28_07565.
7. 5-O-(1-Carboxyvinyl)-3-phosphoshikimate <=> Chorismate. 5-O-(1-Carboxyvinyl)-3-phosphoshikimate <=> Chorismate + Orthophosphate (R01714, EC 4.2.3.5). Catalysed by chorismate synthase: aroC (IBG28_09890).

Reaction sequence 16:
1. D-Erythrose 4-phosphate <=> 4-Phospho-D-erythronate. D-Erythrose 4-phosphate + NAD+ + H2O <=> 4-Phospho-D-erythronate + NADH + H+ (R01825, EC 1.2.1.72). Catalysed by D-erythrose 4-phosphate dehydrogenase: IBG28_20240.
2. 4-Phospho-D-erythronate <=> 2-Oxo-3-hydroxy-4-phosphobutanoate. 4-Phospho-D-erythronate + NAD+ <=> 2-Oxo-3-hydroxy-4-phosphobutanoate + NADH + H+ (R04210, EC 1.1.1.290). Catalysed by erythronate-4-phosphate dehydrogenase: IBG28_09705.
3. 2-Oxo-3-hydroxy-4-phosphobutanoate <=> O-Phospho-4-hydroxy-L-threonine. O-Phospho-4-hydroxy-L-threonine + 2-Oxoglutarate <=> 2-Oxo-3-hydroxy-4-phosphobutanoate + L-Glutamate (R05085, EC 2.6.1.52). Catalysed by phosphoserine aminotransferase: serC (IBG28_07555).
4. O-Phospho-4-hydroxy-L-threonine <=> 2-Amino-3-oxo-4-phosphonooxybutyrate. O-Phospho-4-hydroxy-L-threonine + NAD+ <=> 2-Amino-3-oxo-4-phosphonooxybutyrate + NADH + H+ (R05681, EC 1.1.1.262). Catalysed by 4-hydroxythreonine-4-phosphate dehydrogenase: pdxA (IBG28_15820).
5. 2-Amino-3-oxo-4-phosphonooxybutyrate <=> 3-Amino-2-oxopropyl phosphate. 2-Amino-3-oxo-4-phosphonooxybutyrate <=> 3-Amino-2-oxopropyl phosphate + CO2 (R07406, EC 1.1.1.262). Catalysed by 4-hydroxythreonine-4-phosphate dehydrogenase: pdxA.
6. 3-Amino-2-oxopropyl phosphate <=> Pyridoxine phosphate. 3-Amino-2-oxopropyl phosphate + 1-Deoxy-D-xylulose 5-phosphate <=> Pyridoxine phosphate + Orthophosphate + 2 H2O (R05838, EC 2.6.99.2). Catalysed by pyridoxine 5-phosphate synthase: IBG28_07700.
7. Pyridoxine phosphate <=> Pyridoxal phosphate. Pyridoxine phosphate + Oxygen <=> Hydrogen peroxide + Pyridoxal phosphate (R00278, EC 1.4.3.5). Catalysed by pyridoxamine 5'-phosphate oxidase: pdxH (IBG28_07015).

Reaction sequence 17:
1. Betaine <=> N,N-Dimethylglycine. Betaine + NADH + H+ + Oxygen <=> N,N-Dimethylglycine + NAD+ + Formaldehyde + H2O (R13016, EC 1.14.13.251). Catalysed by glycine betaine monooxygenase A: IBG28_12205; glycine betaine monooxygenase B: IBG28_12200.
2. N,N-Dimethylglycine <=> Sarcosine. N,N-Dimethylglycine + 2 Oxidized ferredoxin + H2O <=> Sarcosine + Formaldehyde + 2 Reduced ferredoxin + 2 H+ (R13028, EC 1.5.7.3). Catalysed by N,N-dimethylglycine/sarcosine dehydrogenase: dgcA (IBG28_12550); N,N-dimethylglycine/sarcosine dehydrogenase ferredoxin subunit: IBG28_12545; N,N-dimethylglycine/sarcosine catabolism electron transfer flavoprotein subunit alpha: IBG28_12540; N,N-dimethylglycine/sarcosine catabolism electron transfer flavoprotein subunit beta: IBG28_12535.
3. Sarcosine <=> Glycine. Sarcosine + H2O + Oxygen <=> Glycine + Formaldehyde + Hydrogen peroxide (R00610, EC 1.5.3.1). Catalysed by sarcosine oxidase, subunit alpha: IBG28_08060; sarcosine oxidase, subunit beta: IBG28_08050; sarcosine oxidase, subunit delta: IBG28_08055; sarcosine oxidase, subunit gamma: IBG28_08065. Alternatively: Sarcosine + Tetrahydrofolate + Oxygen <=> Glycine + 5,10-Methylenetetrahydrofolate + Hydrogen peroxide (R12967, EC 1.5.3.24). Catalysed by sarcosine oxidase, subunit alpha: IBG28_08060; sarcosine oxidase, subunit beta: IBG28_08050; sarcosine oxidase, subunit delta: IBG28_08055; sarcosine oxidase, subunit gamma: IBG28_08065. Alternatively: Sarcosine + 2 Oxidized ferredoxin + H2O <=> Glycine + Formaldehyde + 2 Reduced ferredoxin + 2 H+ (R13029, EC 1.5.7.3). Catalysed by N,N-dimethylglycine/sarcosine dehydrogenase: dgcA; N,N-dimethylglycine/sarcosine dehydrogenase ferredoxin subunit: IBG28_12545; N,N-dimethylglycine/sarcosine catabolism electron transfer flavoprotein subunit alpha: IBG28_12540; N,N-dimethylglycine/sarcosine catabolism electron transfer flavoprotein subunit beta: IBG28_12535.
4. Glycine <=> L-Serine. 5,10-Methylenetetrahydrofolate + Glycine + H2O <=> Tetrahydrofolate + L-Serine (R00945, EC 2.1.2.1). Catalysed by glycine hydroxymethyltransferase: IBG28_09690.
5. L-Serine <=> Pyruvate. L-Serine <=> Pyruvate + Ammonia (R00220, EC 4.3.1.17, 4.3.1.19). Catalysed by L-serine dehydratase: IBG28_14385; threonine dehydratase: ilvA (IBG28_19525).

Reaction sequence 18:
1. D-Fructose 6-phosphate <=> D-Glucosamine 6-phosphate. L-Glutamine + D-Fructose 6-phosphate <=> L-Glutamate + D-Glucosamine 6-phosphate (R00768, EC 2.6.1.16). Catalysed by glutamine---fructose-6-phosphate transaminase (isomerizing): glmS (IBG28_03255).
2. D-Glucosamine 6-phosphate <=> alpha-D-Glucosamine 1-phosphate. alpha-D-Glucosamine 1-phosphate <=> D-Glucosamine 6-phosphate (R02060, EC 5.4.2.10). Catalysed by phosphoglucosamine mutase: glmM (IBG28_15975).
3. alpha-D-Glucosamine 1-phosphate <=> N-Acetyl-alpha-D-glucosamine 1-phosphate. Acetyl-CoA + alpha-D-Glucosamine 1-phosphate <=> CoA + N-Acetyl-alpha-D-glucosamine 1-phosphate (R05332, EC 2.3.1.157). Catalysed by bifunctional UDP-N-acetylglucosamine pyrophosphorylase / glucosamine-1-phosphate N-acetyltransferase: glmU (IBG28_03250).
4. N-Acetyl-alpha-D-glucosamine 1-phosphate <=> UDP-N-acetyl-alpha-D-glucosamine. UTP + N-Acetyl-alpha-D-glucosamine 1-phosphate <=> Diphosphate + UDP-N-acetyl-alpha-D-glucosamine (R00416, EC 2.7.7.23). Catalysed by bifunctional UDP-N-acetylglucosamine pyrophosphorylase / glucosamine-1-phosphate N-acetyltransferase: glmU.
5. UDP-N-acetyl-alpha-D-glucosamine <=> UDP-N-acetyl-3-(1-carboxyvinyl)-D-glucosamine. Phosphoenolpyruvate + UDP-N-acetyl-alpha-D-glucosamine <=> UDP-N-acetyl-3-(1-carboxyvinyl)-D-glucosamine + Orthophosphate (R00660, EC 2.5.1.7). Catalysed by UDP-N-acetylglucosamine 1-carboxyvinyltransferase: murA (IBG28_08735).
6. UDP-N-acetyl-3-(1-carboxyvinyl)-D-glucosamine <=> UDP-N-acetylmuramate. UDP-N-acetylmuramate + NAD+ <=> UDP-N-acetyl-3-(1-carboxyvinyl)-D-glucosamine + NADH + H+ (R03191, EC 1.3.1.98). Catalysed by UDP-N-acetylmuramate dehydrogenase: murB (IBG28_10455). Alternatively: UDP-N-acetylmuramate + NADP+ <=> UDP-N-acetyl-3-(1-carboxyvinyl)-D-glucosamine + NADPH + H+ (R03192, EC 1.3.1.98). Catalysed by UDP-N-acetylmuramate dehydrogenase: murB.

Reaction sequence 19 (genes listed for only part of it):
1. Oxaloacetate + Propanoyl-CoA <=> 2-Methylcitrate. 2-Methylcitrate + CoA <=> Propanoyl-CoA + Oxaloacetate + H2O (R00931, EC 2.3.3.5). Catalysed by 2-methylcitrate synthase: prpC.
2. 2-Methylcitrate <=> 2-Methyl-trans-aconitate. Reaction R11263. No gene is listed for this step.
3. 2-Methyl-trans-aconitate <=> (Z)-But-2-ene-1,2,3-tricarboxylate. Reaction R11264. No gene is listed for this step.
* Alternative to steps 2-3: 2-Methylcitrate <=> (Z)-But-2-ene-1,2,3-tricarboxylate. 2-Methylcitrate <=> (Z)-But-2-ene-1,2,3-tricarboxylate + H2O (R04424, EC 4.2.1.79). Catalysed by 2-methylcitrate dehydratase: prpD (IBG28_03440).
4. (Z)-But-2-ene-1,2,3-tricarboxylate <=> (2S,3R)-3-Hydroxybutane-1,2,3-tricarboxylate. (2S,3R)-3-Hydroxybutane-1,2,3-tricarboxylate <=> (Z)-But-2-ene-1,2,3-tricarboxylate + H2O (R04425, EC 4.2.1.99). Catalysed by aconitate hydratase 2 / 2-methylisocitrate dehydratase: IBG28_10745; aconitate hydratase A / 2-methylisocitrate dehydratase: acnA.
5. (2S,3R)-3-Hydroxybutane-1,2,3-tricarboxylate <=> Succinate. (2S,3R)-3-Hydroxybutane-1,2,3-tricarboxylate <=> Pyruvate + Succinate (R00409, EC 4.1.3.30). Catalysed by isocitrate/methylisocitrate lyase: IBG28_04710; methylisocitrate lyase: prpB (IBG28_03450).
6. Succinate <=> Fumarate. Reaction R02164 (IBG28_07845, IBG28_07850, sdhC, sdhD), as in step 8 of reaction sequence 3.
7. Fumarate <=> (S)-Malate. Reaction R01082 (IBG28_09080, IBG28_04045), as in step 9 of reaction sequence 3.
8. (S)-Malate <=> Oxaloacetate. Reaction R00361 (mqo), as in step 10 of reaction sequence 3.

Reaction sequence 20:
1. Chorismate <=> Anthranilate. Chorismate + Ammonia <=> Anthranilate + Pyruvate + H2O (R00985, EC 4.1.3.27). Catalysed by anthranilate synthase component I: IBG28_02750; anthranilate synthase component II: IBG28_02755, IBG28_15775. Alternatively: Chorismate + L-Glutamine <=> Anthranilate + Pyruvate + L-Glutamate (R00986, EC 4.1.3.27). Catalysed by anthranilate synthase component I: IBG28_02750; anthranilate synthase component II: IBG28_02755, IBG28_15775.
2. Anthranilate <=> N-(5-Phospho-D-ribosyl)anthranilate. N-(5-Phospho-D-ribosyl)anthranilate + Diphosphate <=> Anthranilate + 5-Phospho-alpha-D-ribose 1-diphosphate (R01073, EC 2.4.2.18). Catalysed by anthranilate phosphoribosyltransferase: trpD (IBG28_15770).
3. N-(5-Phospho-D-ribosyl)anthranilate <=> 1-(2-Carboxyphenylamino)-1-deoxy-D-ribulose 5-phosphate (R03509, EC 5.3.1.24). Catalysed by phosphoribosylanthranilate isomerase: IBG28_09530.
4. 1-(2-Carboxyphenylamino)-1-deoxy-D-ribulose 5-phosphate <=> Indoleglycerol phosphate. 1-(2-Carboxyphenylamino)-1-deoxy-D-ribulose 5-phosphate <=> Indoleglycerol phosphate + CO2 + H2O (R03508, EC 4.1.1.48). Catalysed by indole-3-glycerol phosphate synthase: trpC (IBG28_15765).
5. Indoleglycerol phosphate <=> L-Tryptophan. L-Serine + Indoleglycerol phosphate <=> L-Tryptophan + D-Glyceraldehyde 3-phosphate + H2O (R02722, EC 4.2.1.20). Catalysed by tryptophan synthase alpha chain: IBG28_09540, IBG28_13310; tryptophan synthase beta chain: trpB (IBG28_09535), trpB (IBG28_13305).

Reaction sequence 21:
1. UDP <=> dUDP. Reaction R02018 (nrdA, nrdB), as in step 7 of reaction sequence 12.
2. dUDP <=> dUTP. Reaction R02331 (ndk), as in step 8 of reaction sequence 12.
3. dUTP <=> dUMP. dUTP + H2O <=> dUMP + Diphosphate (R02100, EC 3.6.1.23). Catalysed by dUTP diphosphatase: dut (IBG28_02610).
4. dUMP <=> dTMP. dUMP + 5,10-Methylenetetrahydrofolate <=> Dihydrofolate + dTMP (R02101, EC 2.1.1.45). Catalysed by thymidylate synthase: IBG28_17490.
5. dTMP <=> dTDP. ATP + dTMP <=> ADP + dTDP (R02094, EC 2.7.4.9). Catalysed by dTMP kinase: IBG28_09800.
6. dTDP <=> dTTP. ATP + dTDP <=> ADP + dTTP (R02093, EC 2.7.4.6). Catalysed by nucleoside-diphosphate kinase: ndk.

Reaction sequence 22 (genes listed for only part of it):
1. AMP <=> IMP. Reaction R00181. No gene is listed for this step.
2. IMP <=> Inosine. IMP + H2O <=> Inosine + Orthophosphate (R01126, EC 3.1.3.5). Catalysed by 5'/3'-nucleotidase: surE (IBG28_05325); 5'-nucleotidase / UDP-sugar diphosphatase: IBG28_20415.
3. From the substrate of step 1: AMP <=> Adenosine. AMP + H2O <=> Adenosine + Orthophosphate (R00183, EC 3.1.3.5). Catalysed by 5'/3'-nucleotidase: surE; 5'-nucleotidase / UDP-sugar diphosphatase: IBG28_20415.
4. Adenosine <=> Inosine. Adenosine + H2O <=> Inosine + Ammonia (R01560, EC 3.5.4.4). Catalysed by purine-nucleoside/S-methyl-5'-thioadenosine phosphorylase / adenosine deaminase: pgeF (IBG28_17060).
5. Inosine <=> Hypoxanthine. Inosine + Orthophosphate <=> Hypoxanthine + alpha-D-Ribose 1-phosphate (R01863, EC 2.4.2.1). Catalysed by purine-nucleoside/S-methyl-5'-thioadenosine phosphorylase / adenosine deaminase: pgeF; purine/pyrimidine-nucleoside phosphorylase: IBG28_13085.
6. Hypoxanthine <=> Xanthine. Hypoxanthine + NAD+ + H2O <=> Xanthine + NADH + H+ (R01768, EC 1.17.1.4). Catalysed by xanthine dehydrogenase small subunit: xdhA (IBG28_12400); xanthine dehydrogenase large subunit: xdhB (IBG28_12395).
7. Xanthine <=> Urate. Xanthine + NAD+ + H2O <=> Urate + NADH + H+ (R02103, EC 1.17.1.4). Catalysed by xanthine dehydrogenase small subunit: xdhA; xanthine dehydrogenase large subunit: xdhB.

Reaction sequence 23:
1. IMP <=> Xanthosine 5'-phosphate. IMP + NAD+ + H2O <=> Xanthosine 5'-phosphate + NADH + H+ (R01130, EC 1.1.1.205). Catalysed by IMP dehydrogenase: guaB (IBG28_19615).
2. Xanthosine 5'-phosphate <=> GMP. ATP + Xanthosine 5'-phosphate + Ammonia <=> AMP + Diphosphate + GMP (R01230, EC 6.3.5.2). Catalysed by GMP synthase (glutamine-hydrolysing): guaA (IBG28_19610). Alternatively: ATP + Xanthosine 5'-phosphate + L-Glutamine + H2O <=> AMP + Diphosphate + GMP + L-Glutamate (R01231, EC 6.3.5.2). Catalysed by GMP synthase (glutamine-hydrolysing): guaA.
3. GMP <=> GDP. ATP + GMP <=> ADP + GDP (R00332, EC 2.7.4.8). Catalysed by guanylate kinase: gmk (IBG28_20580).
4. GDP <=> GTP. ATP + GDP <=> ADP + GTP (R00330, EC 2.7.4.6). Catalysed by nucleoside-diphosphate kinase: ndk.

Reaction sequence 24:
1. UMP <=> UDP. ATP + UMP <=> ADP + UDP (R00158, EC 2.7.4.22). Catalysed by uridylate kinase: pyrH (IBG28_05175).
2. UDP <=> UTP. ATP + UDP <=> ADP + UTP (R00156, EC 2.7.4.6). Catalysed by nucleoside-diphosphate kinase: ndk.
3. UTP <=> CTP. ATP + UTP + Ammonia <=> ADP + Orthophosphate + CTP (R00571, EC 6.3.4.2). Catalysed by CTP synthase: IBG28_05295. Alternatively: ATP + UTP + L-Glutamine + H2O <=> ADP + Orthophosphate + CTP + L-Glutamate (R00573, EC 6.3.4.2). Catalysed by CTP synthase: IBG28_05295.
4. CTP <=> CDP. ATP + CDP <=> ADP + CTP (R00570, EC 2.7.4.6). Catalysed by nucleoside-diphosphate kinase: ndk.

Reaction sequence 25:
1. L-Aspartate <=> 4-Phospho-L-aspartate. Reaction R00480 (IBG28_04620, IBG28_17190), as in step 1 of reaction sequence 8.
2. 4-Phospho-L-aspartate <=> L-Aspartate 4-semialdehyde. Reaction R02291 (asd), as in step 2 of reaction sequence 8.
3. L-Aspartate 4-semialdehyde <=> L-2,4-Diaminobutanoate. L-Glutamate + L-Aspartate 4-semialdehyde <=> 2-Oxoglutarate + L-2,4-Diaminobutanoate (R06977, EC 2.6.1.76). Catalysed by diaminobutyrate-2-oxoglutarate transaminase: ectB (IBG28_04605), IBG28_11215.
4. L-2,4-Diaminobutanoate <=> N(gamma)-Acetyldiaminobutyrate. L-2,4-Diaminobutanoate + Acetyl-CoA <=> N(gamma)-Acetyldiaminobutyrate + CoA (R06978, EC 2.3.1.178). Catalysed by L-2,4-diaminobutyric acid acetyltransferase: ectA (IBG28_04600).
5. N(gamma)-Acetyldiaminobutyrate <=> Ectoine. N(gamma)-Acetyldiaminobutyrate <=> H2O + Ectoine (R06979, EC 4.2.1.108). Catalysed by L-ectoine synthase: IBG28_04610.

Reaction sequence 26:
1. D-Glucuronate <=> D-Fructuronate (R01482, EC 5.3.1.12). Catalysed by glucuronate isomerase: uxaC (IBG28_07955).
2. D-Fructuronate <=> D-Mannonate. D-Mannonate + NAD+ <=> D-Fructuronate + NADH + H+ (R02454, EC 1.1.1.57). Catalysed by fructuronate reductase: IBG28_07960.
3. D-Mannonate <=> 2-Dehydro-3-deoxy-D-gluconate. D-Mannonate <=> 2-Dehydro-3-deoxy-D-gluconate + H2O (R05606, EC 4.2.1.8). Catalysed by mannonate dehydratase: uxuA (IBG28_07965); mannonate dehydratase: IBG28_00190.
4. 2-Dehydro-3-deoxy-D-gluconate <=> 2-Dehydro-3-deoxy-6-phospho-D-gluconate. ATP + 2-Dehydro-3-deoxy-D-gluconate <=> ADP + 2-Dehydro-3-deoxy-6-phospho-D-gluconate (R01541, EC 2.7.1.45). Catalysed by 2-dehydro-3-deoxygluconokinase: IBG28_03950.
5. 2-Dehydro-3-deoxy-6-phospho-D-gluconate <=> Pyruvate + D-Glyceraldehyde 3-phosphate. 2-Dehydro-3-deoxy-6-phospho-D-gluconate <=> D-Glyceraldehyde 3-phosphate + Pyruvate (R05605, EC 4.1.2.14). Catalysed by 2-dehydro-3-deoxyphosphogluconate aldolase / (4S)-4-hydroxy-2-oxoglutarate aldolase: IBG28_15885.

Reaction sequence 27:
1. Sedoheptulose 7-phosphate <=> D-glycero-beta-D-manno-Heptose 7-phosphate (R05645, EC 5.3.1.28). Catalysed by D-sedoheptulose 7-phosphate isomerase: IBG28_08795.
2. D-glycero-beta-D-manno-Heptose 7-phosphate <=> D-glycero-beta-D-manno-Heptose 1,7-bisphosphate. ATP + D-glycero-beta-D-manno-Heptose 7-phosphate <=> ADP + D-glycero-beta-D-manno-Heptose 1,7-bisphosphate (R05646, EC 2.7.1.167). Catalysed by D-beta-D-heptose 7-phosphate kinase / D-beta-D-heptose 1-phosphate adenosyltransferase: hldE (IBG28_15185).
3. D-glycero-beta-D-manno-Heptose 1,7-bisphosphate <=> D-glycero-beta-D-manno-Heptose 1-phosphate. D-glycero-beta-D-manno-Heptose 1,7-bisphosphate + H2O <=> D-glycero-beta-D-manno-Heptose 1-phosphate + Orthophosphate (R05647, EC 3.1.3.82). Catalysed by D-glycero-D-manno-heptose 1,7-bisphosphate phosphatase: gmhB (IBG28_00055).
4. D-glycero-beta-D-manno-Heptose 1-phosphate <=> ADP-D-glycero-beta-D-manno-heptose. ATP + D-glycero-beta-D-manno-Heptose 1-phosphate <=> Diphosphate + ADP-D-glycero-beta-D-manno-heptose (R05644, EC 2.7.7.70). Catalysed by D-beta-D-heptose 7-phosphate kinase / D-beta-D-heptose 1-phosphate adenosyltransferase: hldE.
5. ADP-D-glycero-beta-D-manno-heptose <=> ADP-L-glycero-beta-D-manno-heptose (R05176, EC 5.1.3.20). Catalysed by ADP-L-glycero-D-manno-heptose 6-epimerase: rfaD (IBG28_15195).

Reaction sequence 28:
1. L-Histidine <=> Urocanate. L-Histidine <=> Urocanate + Ammonia (R01168, EC 4.3.1.3). Catalysed by histidine ammonia-lyase: hutH (IBG28_03120).
2. Urocanate <=> 4-Imidazolone-5-propanoate. 4-Imidazolone-5-propanoate <=> Urocanate + H2O (R02914, EC 4.2.1.49). Catalysed by urocanate hydratase: hutU (IBG28_03115).
3. 4-Imidazolone-5-propanoate <=> N-Formimino-L-glutamate. 4-Imidazolone-5-propanoate + H2O <=> N-Formimino-L-glutamate (R02288, EC 3.5.2.7). Catalysed by imidazolonepropionase: IBG28_03125.
4. N-Formimino-L-glutamate <=> N-Formyl-L-glutamate. N-Formimino-L-glutamate + H2O <=> N-Formyl-L-glutamate + Ammonia (R02286, EC 3.5.3.13). Catalysed by formimidoylglutamate deiminase: IBG28_03110.
5. N-Formyl-L-glutamate <=> L-Glutamate. N-Formyl-L-glutamate + H2O <=> Formate + L-Glutamate (R00525, EC 3.5.1.68). Catalysed by N-formylglutamate deformylase: hutG (IBG28_03130).

Reaction sequence 29:
1. L-Aspartate <=> Iminoaspartate. L-Aspartate + Oxygen <=> Iminoaspartate + Hydrogen peroxide (R00481, EC 1.4.3.16). Catalysed by L-aspartate oxidase: nadB (IBG28_04290).
2. Iminoaspartate <=> Quinolinate. Quinolinate + 2 H2O + Orthophosphate <=> Iminoaspartate + Glycerone phosphate (R04292, EC 2.5.1.72). Catalysed by quinolinate synthase: nadA (IBG28_10220).
3. Quinolinate <=> Nicotinate D-ribonucleotide. Nicotinate D-ribonucleotide + Diphosphate + CO2 <=> Quinolinate + 5-Phospho-alpha-D-ribose 1-diphosphate (R03348, EC 2.4.2.19). Catalysed by nicotinate-nucleotide pyrophosphorylase (carboxylating): IBG28_09205.
4. Nicotinate D-ribonucleotide <=> Deamino-NAD+. ATP + Nicotinate D-ribonucleotide <=> Diphosphate + Deamino-NAD+ (R03005, EC 2.7.7.18). Catalysed by nicotinate-nucleotide adenylyltransferase: nadD (IBG28_07595).
5. Deamino-NAD+ <=> NAD+. ATP + Deamino-NAD+ + L-Glutamine + H2O <=> AMP + Diphosphate + NAD+ + L-Glutamate (R00257, EC 6.3.5.1). Catalysed by NAD+ synthase (glutamine-hydrolysing): IBG28_07175.

Reaction sequence 30:
1. L-Valine <=> 3-Methyl-2-oxobutanoic acid. Reaction R01214 (IBG28_13775), as in step 5 of reaction sequence 4.

The pathway described above: Metabolic pathways - Marinomonas arctica
KEGG pathway mard01100
